Pathway: Exopolysaccharide biosynthesis - Rhizobium sp. N1341
KEGG pathway rhn00543
Organism: Rhizobium sp. N1341 (Prokaryotes > Bacteria > Alphaproteobacteria > Rhizobium)
Derived from the reference map by orthology, which does not show that the pathway is active here.
Class: Metabolism > Glycan biosynthesis and metabolism

Extracellular polysaccharides or exopolysaccharides (EPS) are diverse macromolecules synthesized by microorganisms and secreted into the surrounding environment. Major parts of biofilms for bacterial communities are formed by exopolysaccharides, such as colonic acid, alginate, Psl polysaccharide, poly-N-acetyl-glucosamine and vibrio polysaccharide. Other examples of EPSs include amylovoran and stewartan in plant-pathogenic bacteria, as well as industrially used xanthan.

## Genes
- cysE-1 (AMJ98_CH01960): serine O-acetyltransferase 1 [K00640; EC 2.3.1.30]
- cysE-2 (AMJ98_CH03856): serine O-acetyltransferase 2 [K00640; EC 2.3.1.30]
- AMJ98_CH04278: glycosyltransferase family 1 protein [K13657; EC 2.4.1.252]
- exoY (AMJ98_CH03581): exopolysaccharide production protein ExoY [K16566]
- exoZ (AMJ98_CH00229): exopolysaccharide production protein ExoZ [K16568]
- pss-1 (AMJ98_CH03521): exopolysaccharide production protein Pss 1 [K25902]
- AMJ98_CH03427: oligosaccharide biosynthesis Alg14-like protein [K25903]
- AMJ98_CH03428: glycosyltransferase family 28 protein [K25904]
- AMJ98_CH03424: glycosyltransferase family 2 protein [K25905]
- AMJ98_CH03416: glycosyltransferase family 1 protein [K25906; EC 2.4.1.-]
- AMJ98_CH03423: glycosyltransferase family 2 protein [K25907]
- AMJ98_CH03422: glycosyltransferase family 2 protein [K25908]
- AMJ98_CH03421: hypothetical protein [K25911]
- AMJ98_CH03417: O-acetyltransferase LpxA-like protein [K25912]
- AMJ98_CH03418: polysaccharide pyruvyl transferase protein [K21154; EC 2.5.1.98]
- AMJ98_CH03420: polysaccharide pyruvyl transferase protein [K25913]
